One subsystem of AGORA2 Escherichia coli MP021552 12, a genome-scale metabolic model of Escherichia coli MP021552 12, version 2.01: 20 reactions and 42 genes.

reaction | equation | compartment | EC | gene rule | PMID
2-Hydroxy-3-oxoadipate glyoxylate-lyase (carboxylating) | 2-Hydroxy-3-oxoadipate + CO2 <-> 2-Oxoglutarate + glyoxylate + H+ | cytosol | - | ECMP02155212_RS13400 | -
glyoxalate carboligase | 2 glyoxylate + H+ -> 2-Hydroxy-3-oxopropanoate + CO2 | cytosol | 4.1.1.47 | WP_001096881.1 or ECMP02155212_RS22605 | -
hydroxypyruvate isomerase | 3-hydroxypyruvate <-> 2-Hydroxy-3-oxopropanoate | cytosol | 5.3.1.22 | ECMP02155212_RS22600 or ECMP02155212_RS11135 or WP_000943556.1 | -
tartronate semialdehyde reductase irreversible | 2-Hydroxy-3-oxopropanoate + H+ + NADH -> D-glycerate + NAD+ | cytosol | - | (WP_001303675.1 or ECMP02155212_RS22595 or WP_000765839.1 or ECMP02155212_RS09050) or (WP_000765839.1 or ECMP02155212_RS09050 or ECMP02155212_RS22595 or WP_001303675.1) | -
Glycerate Kinase | ATP + D-glycerate -> D-Glycerate 2-phosphate + ADP + H+ | cytosol | 2.7.1.165, 2.7.1.31 | ECMP02155212_RS12550 or WP_001456171.1 or ECMP02155212_RS16515 | -
tartronate semialdehyde reductase, NADP | 2-Hydroxy-3-oxopropanoate + H+ + NADPH <-> D-glycerate + NADP+ | cytosol | 1.1.1.60 | (ECMP02155212_RS22595 or WP_001303675.1 or ECMP02155212_RS09050 or WP_000765839.1) or (ECMP02155212_RS22595 or WP_001303675.1 or ECMP02155212_RS09050 or WP_000765839.1) | -
Glyoxylate Oxidase | glyoxylate + H2O + NAD+ -> 2 H+ + NADH + oxalate(2-) | cytosol | - | WP_000183978.1 or WP_001075711.1 or WP_000115957.1 or WP_000153502.1 | -
Glyoxylate synthase, reversible | CoA + H+ + L-malate <-> Acetyl-CoA + glyoxylate + H2O | cytosol | 2.3.3.9 | 1116135.3.3395_45.peg or 1116135.3.4534_44.peg | -
Formate Dehydrogenase | Formate + NAD+ -> CO2 + NADH | cytosol | 1.2.1.2 | ECMP02155212_RS17050 or (ECMP02155212_RS17060 or ECMP02155212_RS17065) or ECMP02155212_RS17055 or ECMP02155212_RS21080 or (ECMP02155212_RS05205 or ECMP02155212_RS05210) or ECMP02155212_RS05220 or ECMP02155212_RS05215 or ECMP02155212_RS05200 | -
Glycolaldehyde dehydrogenase | glycolaldehyde + H2O + NAD+ <-> glycolate + 2 H+ + NADH | cytosol | 1.2.1.21 | ECMP02155212_RS17340 | -
Glycolate oxidase | glycolate + O2 -> glyoxylate + Hydrogen peroxide | cytosol | 1.1.3.15 | WP_000026117.1 or (unknown gene and ECMP02155212_RS09880) | -
Glycolate oxidase | glycolate + Ubiquinone-8 -> glyoxylate + Ubiquinol-8 | cytosol | 1.1.3.15 | ECMP02155212_RS09885 and ECMP02155212_RS09890 and ECMP02155212_RS09880 | -
Glycolate oxidase | glycolate + Menaquinone 8 -> glyoxylate + Menaquinol 8 | cytosol | 1.1.3.15 | ECMP02155212_RS09885 and ECMP02155212_RS09880 and ECMP02155212_RS09890 | -
Glycolate oxidase | 2-Demethylmenaquinone 8 + glycolate -> 2-Demethylmenaquinol 8 + glyoxylate | cytosol | 1.1.3.15 | ECMP02155212_RS09885 and ECMP02155212_RS09880 and ECMP02155212_RS09890 | -
lacaldehyde reductase (S-propane-1,2-diol forming) | H+ + (S)-lactaldehyde + NADH <-> (S)-propane-1,2-diol + NAD+ | cytosol | 1.1.1.77 | (WP_000013588.1 or ECMP02155212_RS10845) or (WP_000013588.1 or ECMP02155212_RS10845) | -
Phosphoglycolate Phosphatase | 2-phosphonatoglycolate(3-) + H2O -> glycolate + phosphate | cytosol | 3.1.3.18 | WP_001031729.1 or ECMP02155212_RS07850 | -
(R,R)-tartrate carboxy-lyase (D-glycerate-forming), irreversible | H+ + L-tartrate -> CO2 + D-glycerate | cytosol | - | ECMP02155212_RS15740 and ECMP02155212_RS15740 | -
L(+)-tartrate dehydratase | L-tartrate -> H2O + Oxaloacetate | cytosol | 4.2.1.32 | ECMP02155212_RS09345 or ECMP02155212_RS09350 | -
tartrate dehydrogenase | NAD+ + L-tartrate <-> H+ + NADH + Oxaloglycolate | cytosol | 1.1.1.93 | (ECMP02155212_RS15740 and ECMP02155212_RS15740) or (WP_001681119.1 or ECMP02155212_RS15740) | -
meso-Tartaric acid:NAD+ oxidoreductase | NAD+ + meso-Tartrate <-> H+ + NADH + Oxaloglycolate | cytosol | 1.1.1.93 | (ECMP02155212_RS15740 and ECMP02155212_RS15740) or (WP_001681119.1 or ECMP02155212_RS15740) | -

Genes: ECMP02155212_RS13400, ECMP02155212_RS17050, ECMP02155212_RS17060, ECMP02155212_RS17065, ECMP02155212_RS17055, ECMP02155212_RS21080, ECMP02155212_RS05205, ECMP02155212_RS05210, ECMP02155212_RS05220, ECMP02155212_RS05215, ECMP02155212_RS05200, ECMP02155212_RS17340, WP_001096881.1, ECMP02155212_RS22605, WP_000183978.1, WP_001075711.1, WP_000115957.1, WP_000153502.1, 1116135.3.3395_45.peg, 1116135.3.4534_44.peg, ECMP02155212_RS12550, WP_001456171.1, ECMP02155212_RS16515, WP_000026117.1, ECMP02155212_RS09880, ECMP02155212_RS09885, ECMP02155212_RS09890, ECMP02155212_RS22600, ECMP02155212_RS11135, WP_000943556.1, WP_000013588.1, ECMP02155212_RS10845, WP_001031729.1, ECMP02155212_RS07850, ECMP02155212_RS15740, ECMP02155212_RS09345, ECMP02155212_RS09350, WP_001681119.1, WP_001303675.1, ECMP02155212_RS22595, WP_000765839.1, ECMP02155212_RS09050

Subsystem: Glyoxylate and dicarboxylate metabolism